638302.3 (emmamglass/ProbioticsAndWomensHealth): Starch and sucrose metabolism
Organism: Centipeda flueggei ATCC 43531
11 reactions and 13 genes.
The model file names no subsystems; reactions are grouped by the subsystem or pathway that their identifiers have in BiGG, VMH, KEGG or MetaCyc, so a group may be only a fragment of its pathway.
Gene identifiers with a prefix, such as dor:Desor_2280, appear to be sequence matches in KEGG and can belong to other species.

- Maltose + H2O <=> 2 ALPHA-D-GLUCOSE in the cytosol. maltose glucohydrolase (EC 3.2.1.20), encoded by dor:Desor_2280 or selo:AXE86_03550.
- H2O + Sucrose <=> FRUCTOSE + ALPHA-D-GLUCOSE in the cytosol. R06088 (EC 3.2.1.20, 3.2.1.26, 3.2.1.48), encoded by dor:Desor_2280 or selo:AXE86_03550 or selo:AXE86_09410.
- ATP + FRUCTOSE <=> ADP + H+ + 6-O-phosphonato-beta-D-fructofuranose in the cytosol. Hexokinase (EC 2.7.1.1, 2.7.1.4), encoded by sele:ADJ74_06025 or selo:AXE86_09025.
- beta-D-Glucose 1-phosphate <=> beta-D-Glucose 6-phosphate in the cytosol. beta-D-Glucose 1-phosphate 1,6-phosphomutase (EC 5.4.2.6), encoded by sur:STAUR_3444.
- CTP + Glucose-1-phosphate <=> CDP-glucose + PPi in the cytosol. Ctp:Alpha-D-Glucose-1-Phosphate Cytidylyltransferase (EC 2.7.7.33), encoded by sele:ADJ74_07935.
- ATP + Glucose-1-phosphate => ADPglucose + PPi in the cytosol. Adenosine Diphosphate Glucose Pyrophosphorylase (EC 2.7.7.27), encoded by sele:ADJ74_01070 or selo:AXE86_09245.
- Amylose + Glucose-1-phosphate <=> Starch + Phosphate in the cytosol. 1,4-alpha-D-Glucan:orthophosphate alpha-D-glucosyltransferase (EC 2.4.1.1), encoded by selo:AXE86_09255.
- Sucrose + Protein N-pros-phosphohistidine <=> 6-Phosphosucrose + Protein histidine in the cytosol. R06212 (EC 2.7.1.69), encoded by sele:ADJ74_00890.
- 6-Phosphosucrose + H2O <=> D-glucose-6-phosphate + D-Fructose in the cytosol. Beta-Fructofuranosidase (EC 3.2.1.26), encoded by selo:AXE86_09410.
- Maltose + Protein N-pros-phosphohistidine <=> maltose-6-phosphate + Protein histidine in the cytosol. Protein-N(pai)-phosphohistidine:sugar N(pai)-phosphotransferase (EC 2.7.1.69), encoded by selt:BCS37_09430.
- UDPglucuronate <=> UDPgalacturonate in the cytosol. UDP glucuronic epimerase (EC 5.1.3.6), encoded by deo:CAY53_10930.